Carbon fixation in photosynthetic organisms - Coxiella burnetii RSA 493
KEGG pathway cbu00710
Organism: Coxiella burnetii RSA 493 (Prokaryotes > Bacteria > other Gammaproteobacteria > Coxiella)
Projected from a reference pathway through KEGG orthologs, so not all of it need apply to this organism.
Class: Metabolism > Energy metabolism

Reductive pentose phosphate cycle (Calvin cycle) (module M00165, partly present)
1. CO2 + D-Ribulose 1,5-bisphosphate => 3-Phospho-D-glycerate. Reaction R00024. No gene is listed for this step.
2. 3-Phospho-D-glycerate => 3-Phospho-D-glyceroyl phosphate. ATP + 3-Phospho-D-glycerate <=> ADP + 3-Phospho-D-glyceroyl phosphate (R01512, EC 2.7.2.3). Catalysed by phosphoglycerate kinase: pgk (CBU_1782).
3. 3-Phospho-D-glyceroyl phosphate => D-Glyceraldehyde 3-phosphate. D-Glyceraldehyde 3-phosphate + Orthophosphate + NAD+ <=> 3-Phospho-D-glyceroyl phosphate + NADH + H+ (R01061, EC 1.2.1.12). Catalysed by glyceraldehyde 3-phosphate dehydrogenase (phosphorylating): gap (CBU_1783).
4. D-Glyceraldehyde 3-phosphate <=> Glycerone phosphate (R01015, EC 5.3.1.1). Catalysed by triosephosphate isomerase (TIM): tpiA (CBU_1450).
5. D-Glyceraldehyde 3-phosphate + Glycerone phosphate => D-Fructose 1,6-bisphosphate. D-Fructose 1,6-bisphosphate <=> Glycerone phosphate + D-Glyceraldehyde 3-phosphate (R01068, EC 4.1.2.13). Catalysed by fructose-bisphosphate aldolase, class II: fbaA (CBU_1778).
6. D-Fructose 1,6-bisphosphate => D-Fructose 6-phosphate. Reaction R00762. No gene is listed for this step.
7. D-Fructose 6-phosphate + D-Glyceraldehyde 3-phosphate <=> D-Erythrose 4-phosphate + D-Xylulose 5-phosphate (R01067, EC 2.2.1.1). Catalysed by transketolase: tkt (CBU_1784).
8. D-Erythrose 4-phosphate + Glycerone phosphate => Sedoheptulose 1,7-bisphosphate. Sedoheptulose 1,7-bisphosphate <=> Glycerone phosphate + D-Erythrose 4-phosphate (R01829, EC 4.1.2.13). Catalysed by fructose-bisphosphate aldolase, class II: fbaA.
9. From the product of step 7: D-Erythrose 4-phosphate + D-Fructose 6-phosphate => Sedoheptulose 7-phosphate + D-Glyceraldehyde 3-phosphate. Sedoheptulose 7-phosphate + D-Glyceraldehyde 3-phosphate <=> D-Erythrose 4-phosphate + D-Fructose 6-phosphate (R08575, EC 2.2.1.2). Catalysed by transaldolase: CBU_0675.
10. From the product of step 8: Sedoheptulose 1,7-bisphosphate => Sedoheptulose 7-phosphate. Reaction R01845. No gene is listed for this step.
11. Sedoheptulose 7-phosphate + D-Glyceraldehyde 3-phosphate <=> D-Ribose 5-phosphate + D-Xylulose 5-phosphate (R01641, EC 2.2.1.1). Catalysed by transketolase: tkt.
12. D-Ribose 5-phosphate <=> D-Ribulose 5-phosphate (R01056, EC 5.3.1.6). Catalysed by ribose 5-phosphate isomerase A: rpiA (CBU_0026).
13. From the product of step 11: D-Xylulose 5-phosphate => D-Ribulose 5-phosphate. D-Ribulose 5-phosphate <=> D-Xylulose 5-phosphate (R01529, EC 5.1.3.1). Catalysed by ribulose-phosphate 3-epimerase: rpe (CBU_1872).
14. D-Ribulose 5-phosphate => D-Ribulose 1,5-bisphosphate. Reaction R01523. No gene is listed for this step.

Further reactions
  Oxaloacetate => (S)-Malate. (S)-Malate + NAD+ <=> Oxaloacetate + NADH + H+ (R00342, EC 1.1.1.37). Catalysed by malate dehydrogenase: mdh (CBU_1241).
  Oxaloacetate => Phosphoenolpyruvate. ATP + Oxaloacetate <=> ADP + Phosphoenolpyruvate + CO2 (R00341, EC 4.1.1.49). Catalysed by phosphoenolpyruvate carboxykinase (ATP): pckA (CBU_2092).
